EMBL GEMs Bacteroides neonati MS4: Membrane Lipid Metabolism
Organism: Bacteroides neonati MS4
13 reactions and 8 genes.
The model file names no subsystems; reactions are grouped by the subsystem or pathway that their identifiers have in BiGG, VMH, KEGG or MetaCyc, so a group may be only a fragment of its pathway.

1. Acetyl-CoA carboxylase, EC 6.4.1.2
   Acetyl-CoA + ATP + Bicarbonate => ADP + H+ + Malonyl-CoA + Phosphate  (cytosol)
   Genes: WP_042367446.1 and WP_042368263.1

2. Malonyl-CoA-ACP transacylase, EC 2.3.1.86
   Acyl carrier protein + Malonyl-CoA <=> CoA + Malonyl-[acyl-carrier protein]  (cytosol)
   Genes: WP_042370432.1

3. Beta-ketoacyl-ACP synthase, EC 2.3.1.86
   Acetyl-ACP + H+ + Malonyl-[acyl-carrier protein] => Acyl carrier protein + Acetoacetyl-ACP + CO2  (cytosol)
   Genes: WP_042367113.1 or WP_042373425.1 or WP_042373439.1

4. Acetyl-CoA ACP transacylase, EC 2.3.1.86
   Acyl carrier protein + Acetyl-CoA <=> Acetyl-ACP + CoA  (cytosol)
   Genes: WP_042367113.1 or WP_042373425.1 or WP_042373439.1

5. Beta-ketoacyl-ACP synthase (2), EC 2.3.1.180
   Acetyl-CoA + H+ + Malonyl-[acyl-carrier protein] => Acetoacetyl-ACP + CO2 + CoA  (cytosol)
   Genes: WP_042367113.1 or WP_042373439.1

6. 3-hydroxy-myristoyl-ACP synthesis
   Dodecanoyl-ACP (n-C12:0ACP) + 2 H+ + Malonyl-[acyl-carrier protein] + NADPH => (R)-3-Hydroxytetradecanoyl-[acyl-carrier protein] + Acyl carrier protein + CO2 + NADP+  (cytosol)
   Genes: (WP_042367113.1 and WP_042373423.1) or (WP_042373423.1 and WP_042373425.1)

7. Malonyl-ACP decarboxylase, EC 4.1.1.87
   H+ + Malonyl-[acyl-carrier protein] => Acetyl-ACP + CO2  (cytosol)
   Genes: WP_042367113.1 or WP_042373425.1 or WP_042373439.1

8. Acyl-CoA dehydrogenase (butanoyl-CoA), EC 1.3.99.3
   Butanoyl-CoA + FAD <=> Crotonoyl-CoA + FADH2  (cytosol)
   Genes: WP_042372845.1

9. Acyl-CoA dehydrogenase (hexanoyl-CoA), EC 1.3.99.3
   FAD + Hexanoyl-CoA (n-C6:0CoA) <=> FADH2 + Trans-Hex-2-enoyl-CoA  (cytosol)
   Genes: WP_042372845.1

10. Acyl-CoA dehydrogenase (decanoyl-CoA), EC 1.3.99.3
   Decanoyl-CoA (n-C10:0CoA) + FAD <=> Trans-Dec-2-enoyl-CoA + FADH2  (cytosol)
   Genes: WP_042372845.1

11. Acyl-CoA dehydrogenase (tetradecanoyl-CoA), EC 1.3.99.3
   FAD + Tetradecanoyl-CoA (n-C14:0CoA) <=> FADH2 + Trans-Tetradec-2-enoyl-CoA  (cytosol)
   Genes: WP_042372845.1

12. Acyl-CoA dehydrogenase (hexadecanoyl-CoA), EC 1.3.99.3
   FAD + Palmitoyl-CoA (n-C16:0CoA) <=> FADH2 + Trans-Hexadec-2-enoyl-CoA  (cytosol)
   Genes: WP_042372845.1

13. Acyl-CoA dehydrogenase (octadecanoyl-CoA)
   FAD + Stearoyl-CoA (n-C18:0CoA) <=> FADH2 + Trans-Octadec-2-enoyl-CoA  (cytosol)
   Genes: WP_042372845.1